# Pantothenate and CoA biosynthesis - Aureimonas sp. AU20
KEGG pathway aua00770
Organism: Aureimonas sp. AU20 (Prokaryotes > Bacteria > Alphaproteobacteria > Aureimonas)
Derived from the reference map by orthology, which does not show that the pathway is active here.
Class: Metabolism > Metabolism of cofactors and vitamins

## Coenzyme A biosynthesis, pantothenate => CoA (module M00120, complete in this genome)
1. Pantothenate => D-4'-Phosphopantothenate. ATP + Pantothenate <=> ADP + D-4'-Phosphopantothenate (R03018, EC 2.7.1.33). Catalysed by type I pantothenate kinase: M673_01995.
2. D-4'-Phosphopantothenate => (R)-4'-Phosphopantothenoyl-L-cysteine. CTP + D-4'-Phosphopantothenate + L-Cysteine <=> CMP + Diphosphate + (R)-4'-Phosphopantothenoyl-L-cysteine (R04231, EC 6.3.2.5). Catalysed by phosphopantothenoylcysteine decarboxylase / phosphopantothenate---cysteine ligase: M673_00440.
3. (R)-4'-Phosphopantothenoyl-L-cysteine => Pantetheine 4'-phosphate. (R)-4'-Phosphopantothenoyl-L-cysteine <=> Pantetheine 4'-phosphate + CO2 (R03269, EC 4.1.1.36). Catalysed by phosphopantothenoylcysteine decarboxylase / phosphopantothenate---cysteine ligase: M673_00440.
4. Pantetheine 4'-phosphate <=> Dephospho-CoA. ATP + Pantetheine 4'-phosphate <=> Diphosphate + Dephospho-CoA (R03035, EC 2.7.7.3). Catalysed by pantetheine-phosphate adenylyltransferase: M673_11405.
5. Dephospho-CoA => CoA. ATP + Dephospho-CoA <=> ADP + CoA (R00130, EC 2.7.1.24). Catalysed by dephospho-CoA kinase: M673_02120.

## Pyrimidine degradation, uracil => beta-alanine, thymine => 3-aminoisobutanoate (module M00046, complete in this genome)
1. Uracil <=> 5,6-Dihydrouracil. 5,6-Dihydrouracil + NAD+ <=> Uracil + NADH + H+ (R00977, EC 1.3.1.1). Catalysed by dihydropyrimidine dehydrogenase (NAD+) subunit PreT: M673_08135; dihydropyrimidine dehydrogenase (NAD+) subunit PreA: M673_08140.
2. 5,6-Dihydrouracil => 3-Ureidopropionate. 5,6-Dihydrouracil + H2O <=> 3-Ureidopropionate (R02269, EC 3.5.2.2). Catalysed by dihydropyrimidinase: M673_08160, M673_19740, M673_20670.
3. 3-Ureidopropionate => beta-Alanine. 3-Ureidopropionate + H2O <=> beta-Alanine + CO2 + Ammonia (R00905, EC 3.5.1.6). Catalysed by beta-ureidopropionase / N-carbamoyl-L-amino-acid hydrolase: M673_08155, M673_10175, M673_18980.
4. New starting compound: Thymine => (R)-5,6-Dihydrothymine. (R)-5,6-Dihydrothymine + NAD+ <=> Thymine + NADH + H+ (R11026, EC 1.3.1.1). Catalysed by dihydropyrimidine dehydrogenase (NAD+) subunit PreT: M673_08135; dihydropyrimidine dehydrogenase (NAD+) subunit PreA: M673_08140.
5. (R)-5,6-Dihydrothymine => (R)-3-Ureidoisobutyrate. (R)-5,6-Dihydrothymine + H2O <=> (R)-3-Ureidoisobutyrate (R03055, EC 3.5.2.2). Catalysed by dihydropyrimidinase: M673_08160, M673_19740, M673_20670.
6. (R)-3-Ureidoisobutyrate => (R)-3-Amino-2-methylpropanoate. (R)-3-Ureidoisobutyrate + H2O <=> (R)-3-Amino-2-methylpropanoate + CO2 + Ammonia (R04666, EC 3.5.1.6). Catalysed by beta-ureidopropionase / N-carbamoyl-L-amino-acid hydrolase: M673_08155, M673_10175, M673_18980.

## Further reactions
* L-Valine <=> 3-Methyl-2-oxobutanoic acid. L-Valine + 2-Oxoglutarate <=> 3-Methyl-2-oxobutanoic acid + L-Glutamate (R01214, EC 2.6.1.42). Catalysed by branched-chain amino acid aminotransferase: M673_08055, M673_08540.
* 3-Aminopropanal => beta-Alanine. 3-Aminopropanal + NAD+ + H2O <=> beta-Alanine + NADH + H+ (R00904, EC 1.2.1.3). Catalysed by aldehyde dehydrogenase (NAD+): M673_04135, M673_06745, M673_08015.
* Pantetheine 4'-phosphate <=> Dephospho-CoA. Dephospho-CoA + H2O <=> Pantetheine 4'-phosphate + AMP (R03036, EC 3.6.1.9). Catalysed by nucleoside triphosphate diphosphatase: M673_11345.
* CoA + Apo-[acyl-carrier protein] => Acyl-carrier protein + Adenosine 3',5'-bisphosphate. CoA + Apo-[acyl-carrier protein] <=> Adenosine 3',5'-bisphosphate + Acyl-carrier protein (R01625, EC 2.7.8.7). Catalysed by holo-[acyl-carrier protein] synthase: M673_13340.
* Pyruvate => (S)-2-Acetolactate. (S)-2-Acetolactate + CO2 <=> 2 Pyruvate (R00226, EC 2.2.1.6). Catalysed by acetolactate synthase I/II/III large subunit: M673_14260; acetolactate synthase I/III small subunit: M673_14255.
* (S)-2-Acetolactate => (R)-2,3-Dihydroxy-3-methylbutanoate. (R)-2,3-Dihydroxy-3-methylbutanoate + NADP+ <=> (S)-2-Acetolactate + NADPH + H+ (R04439, EC 1.1.1.86). Catalysed by ketol-acid reductoisomerase: M673_14230.
* (R)-2,3-Dihydroxy-3-methylbutanoate => 3-Methyl-2-oxobutanoic acid. (R)-2,3-Dihydroxy-3-methylbutanoate <=> 3-Methyl-2-oxobutanoic acid + H2O (R04441, EC 4.2.1.9). Catalysed by dihydroxy-acid dehydratase: M673_01740.
* Pantetheine => Pantetheine 4'-phosphate. ATP + Pantetheine <=> ADP + Pantetheine 4'-phosphate (R02971, EC 2.7.1.33). Catalysed by type I pantothenate kinase: M673_01995.
* N-((R)-Pantothenoyl)-L-cysteine => (R)-4'-Phosphopantothenoyl-L-cysteine. ATP + N-((R)-Pantothenoyl)-L-cysteine <=> ADP + (R)-4'-Phosphopantothenoyl-L-cysteine (R04391, EC 2.7.1.33). Catalysed by type I pantothenate kinase: M673_01995.

## Modules complete in this genome
* Valine/isoleucine biosynthesis, pyruvate => valine / 2-oxobutanoate => isoleucine (M00019)
* Pyrimidine degradation, uracil => beta-alanine, thymine => 3-aminoisobutanoate (M00046)
* Coenzyme A biosynthesis, pantothenate => CoA (M00120)
